Diaphorobacter-nitroreducens (paromita98/RECONSTRUCTION-OF-GENOME-SCALE-METABOLIC-MODEL): PWY2
Organism: Diaphorobacter nitroreducens
4 reactions and 3 genes.

reaction | equation | compartment | EC | gene rule | PMID
rxn00006_c0: hydrogen-peroxide:hydrogen-peroxide oxidoreductase | 2 H2O2 => 2 H2O + O2 | cytosol | 1.11.1.6, 1.11.1.21 | NZ_CP016278_1_1169166_1170584 or NZ_CP016278_1_95096_93135 | -
rxn00427_c0: methanol:hydrogen-peroxide oxidoreductase | H2O2 + Methanol => 2 H2O + Formaldehyde | cytosol | 1.11.1.6, 1.11.1.21 | NZ_CP016278_1_1169166_1170584 or NZ_CP016278_1_95096_93135 | -
rxn01932_c0: Hydorogen-peroxide:hydrogen-peroxide oxidoreductase | 3 O2 + 2 3-Hydroxyanthranilate => 3 H2O2 + Cinnavalininate | cytosol | 1.11.1.6 | NZ_CP016278_1_1169160_1170587 or NZ_CP016278_1_95096_93135 | -
rxn11962_c0: Hydorogen-peroxide:hydrogen-peroxide oxidoreductase | 4 O2 + 2 3-Hydroxyanthranilate => 2 H+ + 2 H2O2 + 2 O2- + Cinnavalininate | cytosol | 1.11.1.6, 1.11.1.21 | NZ_CP016278_1_1169166_1170584 or NZ_CP016278_1_95096_93135 | -